One subsystem of Path2Models BMID000000140254, a genome-scale metabolic model of Halobacterium salinarum (strain ATCC 700922 / JCM 11081 / NRC-1): 15 reactions and 11 genes.
The model assigns no subsystems; reactions are grouped by the KEGG pathway of their KEGG reaction, so a group may be only a fragment of its pathway. Arrows are two-way because the pipeline did not curate directions.

1. UDP-glucose:NAD+ 6-oxidoreductase, EC 1.1.1.22
   H2O + UDP-D-glucose(2-) + 2 NAD(+) ⇌ 3 H(+) + 2 NADH(2-) + UDP-alpha-D-glucuronate(3-)  (intracellular)
   Genes: aglM or aglM

2. UDP-glucose 4-epimerase, EC 5.1.3.2
   UDP-D-glucose(2-) ⇌ UDP-alpha-D-galactose  (intracellular)
   Genes: VNG_RS00260 or VNG_RS00270 or VNG_RS02955

3. alpha-D-Glucose 6-phosphate ketol-isomerase, EC 5.3.1.9
   beta-D-fructofuranose 6-phosphate(2-) ⇌ alpha-D-glucose 6-phosphate(2-)  (intracellular)
   Genes: VNG_RS07720

4. alpha-D-Glucose 1-phosphate 1,6-phosphomutase, EC 5.4.2.10, 5.4.2.2, 5.4.2.5, 5.4.2.6, 5.4.2.8
   alpha-D-glucose 6-phosphate(2-) ⇌ alpha-D-glucose 1-phosphate(2-)  (intracellular)
   Genes: glmM

5. ATP:alpha-D-glucose 6-phosphotransferase, EC 2.7.1.1, 2.7.1.2
   H(+) + alpha-D-glucose 6-phosphate(2-) + ADP ⇌ ATP + alpha-D-glucose  (intracellular)
   Genes: VNG_RS10285

6. Polyphosphate:D-glucose 6-phosphotransferase, EC 2.7.1.63
   an oligophosphate + alpha-D-glucose ⇌ an oligophosphate + alpha-D-glucose 6-phosphate(2-)  (intracellular)
   Genes: VNG_RS10285

7. D-mannose 6-phosphate 1,6-phosphomutase, EC 5.4.2.8
   alpha-D-mannose 1-phosphate(2-) ⇌ D-mannopyranose 6-phosphate(2-)  (intracellular)
   Genes: glmM

8. GTP:alpha-D-mannose-1-phosphate guanylyltransferase, EC 2.7.7.13
   H(+) + GTP + alpha-D-mannose 1-phosphate(2-) ⇌ diphosphate(3-) + GDP-alpha-D-mannose  (intracellular)
   Genes: VNG_RS08395

9. GDP:D-mannose-1-phosphate guanylyltransferase, EC 2.7.7.22
   H(+) + GDP-alpha-D-mannose + phosphate ⇌ H(+) + GDP(2-) + alpha-D-mannose 1-phosphate(2-)  (intracellular)
   Genes: VNG_RS08395

10. UTP:N-acetyl-alpha-D-glucosamine-1-phosphate uridylyltransferase, EC 2.7.7.23
   H(+) + diphosphate(3-) + UDP-N-acetyl-alpha-D-glucosamine(2-) ⇌ H(+) + UTP (3-) + N-acetyl-alpha-D-glucosamine 1-phosphate(2-)  (intracellular)
   Genes: glmU

11. Acetyl-CoA:D-glucosamine-1-phosphate N-acetyltransferase, EC 2.3.1.157
   H(+) + CoA + N-acetyl-alpha-D-glucosamine 1-phosphate(2-) ⇌ acetyl-CoA(4-) + alpha-D-glucosamine 1-phosphate(1-)  (intracellular)
   Genes: glmU

12. L-glutamine:D-fructose-6-phosphate isomerase (deaminating), EC 2.6.1.16
   L-glutamine zwitterion + beta-D-fructofuranose 6-phosphate(2-) ⇌ 2-ammonio-2-deoxy-D-glucopyranose 6-phosphate(1-) + L-glutamate  (intracellular)
   Genes: glmS

13. D-glucosamine-6-phosphate aminohydrolase (ketol isomerizing), EC 3.5.99.6
   H2O + 2-ammonio-2-deoxy-D-glucopyranose 6-phosphate(1-) ⇌ NH4(+) + beta-D-fructofuranose 6-phosphate(2-)  (intracellular)
   Genes: glmS

14. [1,4-(N-Acetyl-beta-D-glucosaminyl)]n glycanohydrolase, EC 3.2.1.14
   H2O + chitin ⇌ N-acetyl-D-glucosaminide + chitin  (intracellular)
   Genes: VNG_RS03195

15. D-Mannitol:NAD+ 2-oxidoreductase, EC 3.2.1.14
   H2O + chitin ⇌ N-acetyl-D-glucosamine + chitin  (intracellular)
   Genes: VNG_RS03195

Genes: VNG_RS07720, glmM, VNG_RS10285, aglM, VNG_RS08395, VNG_RS00260, VNG_RS00270, VNG_RS02955, glmS, glmU, VNG_RS03195

Subsystem: Amino sugar and nucleotide sugar metabolism